tRNA charging in an organism or community that the file does not name
Subsystem of Fischerella-sp-NIES-3754 (paromita98/RECONSTRUCTION-OF-GENOME-SCALE-METABOLIC-MODEL), a genome-scale metabolic model of an organism or community that the file does not name. It holds 20 reactions and 23 genes.

- ATP + L-Tyrosine + tRNA(Tyr) ⇌ PPi + H+ + AMP + L-Tyrosyl-tRNA(Tyr) in the cytosol. L-Tyrosine:tRNA(Tyr) ligase (AMP-forming) (EC 6.1.1.1), encoded by NZ_AP017305_1_794750_793608. KEGG R02918; MetaNetX MNXR105001.
- ATP + L-Alanine + tRNA(Ala) ⇌ PPi + H+ + AMP + L-Alanyl-tRNA in the cytosol. L-Alanine:tRNA(Ala) ligase (AMP-forming) (EC 6.1.1.7), encoded by NZ_AP017305_1_4896663_4899302. KEGG R03038; MetaNetX MNXR107903.
- ATP + L-Arginine + tRNA(Arg) ⇌ PPi + H+ + AMP + L-Arginyl-tRNA in the cytosol. L-Arginine:tRNA(Arg) ligase (AMP-forming) (EC 6.1.1.19), encoded by NZ_AP017305_1_2990656_2988902. KEGG R03646; MetaNetX MNXR95950.
- ATP + L-Asparagine + tRNA(Asn) ⇌ PPi + H+ + AMP + Asn-tRNA(Asn) in the cytosol. L-Asparagine:tRNA(Asn) ligase (AMP-forming) (EC 6.1.1.22), encoded by NZ_AP017305_1_738321_739664. KEGG R03648; MetaNetX MNXR96064.
- ATP + L-Cysteine + tRNA(Cys) ⇌ PPi + H+ + AMP + L-Cysteinyl-tRNA(Cys) in the cytosol. L-Cysteine:tRNA(Cys) ligase (AMP-forming) (EC 6.1.1.16), encoded by NZ_AP017305_1_4912888_4911452. KEGG R03650; MetaNetX MNXR97018.
- ATP + L-Glutamine + tRNA(Gln) ⇌ PPi + H+ + AMP + Gln-tRNA(Gln) in the cytosol. L-Glutamine:tRNA(Gln) ligase (AMP-forming) (EC 6.1.1.18), no gene assigned. KEGG R03652; MetaNetX MNXR100257.
- ATP + Glycine + tRNA(Gly) → PPi + H+ + AMP + Glycyl-tRNA(Gly) in the cytosol. Glycine:tRNA(Gly) ligase (AMP-forming) (EC 6.1.1.14), encoded by NZ_AP017305_1_1629731_1628865 and NZ_AP017305_1_2032583_2030454. KEGG R03654; MetaNetX MNXR100365.
- ATP + L-Histidine + tRNA(His) ⇌ PPi + H+ + AMP + L-Histidyl-tRNA(His) in the cytosol. L-Histidine:tRNA(His) ligase (AMP-forming) (EC 6.1.1.21), encoded by NZ_AP017305_1_1815606_1814299. KEGG R03655; MetaNetX MNXR100643.
- ATP + L-Isoleucine + tRNA(Ile) → PPi + H+ + AMP + L-Isoleucyl-tRNA(Ile) in the cytosol. L-Isoleucine:tRNA(Ile) ligase (AMP-forming) (EC 6.1.1.5), encoded by NZ_AP017305_1_2490798_2493956 or NZ_AP017305_1_4827579_4830422 or NZ_AP017305_1_725151_727565. KEGG R03656; MetaNetX MNXR100820.
- ATP + L-Leucine + tRNA(Leu) ⇌ PPi + H+ + AMP + L-Leucyl-tRNA in the cytosol. L-Leucine:tRNA(Leu) ligase (AMP-forming) (EC 6.1.1.4), encoded by NZ_AP017305_1_3836632_3839199 and NZ_AP017305_1_3836707_3839199. KEGG R03657; MetaNetX MNXR101053.
- ATP + L-Methionine + tRNA(Met) ⇌ PPi + H+ + AMP + L-Methionyl-tRNA in the cytosol. L-Methionine:tRNAMet ligase (AMP-forming) (EC 6.1.1.10), encoded by NZ_AP017305_1_3541223_3542785. KEGG R03659; MetaNetX MNXR101488.
- ATP + L-Phenylalanine + tRNA(Phe) ⇌ PPi + H+ + AMP + L-Phenylalanyl-tRNA(Phe) in the cytosol. L-Phenylalanine:tRNA(Ala) ligase (AMP-forming) (EC 6.1.1.20), encoded by NZ_AP017305_1_5293574_5291142 and NZ_AP017305_1_5459777_5460754. KEGG R03660; MetaNetX MNXR102634.
- ATP + L-Proline + tRNA(Pro) ⇌ PPi + 2 H+ + AMP + L-Prolyl-tRNA(Pro) in the cytosol. L-Proline:tRNA(Pro) ligase (AMP-forming) (EC 6.1.1.15), encoded by NZ_AP017305_1_1919374_1921167. KEGG R03661; MetaNetX MNXR103208.
- ATP + L-Serine + tRNA(Ser) ⇌ PPi + 2 H+ + AMP + L-Seryl-tRNA(Ser) in the cytosol. L-Serine:tRNA(Ser) ligase (AMP-forming) (EC 6.1.1.11), encoded by NZ_AP017305_1_4315683_4314406. KEGG R03662; MetaNetX MNXR104350.
- ATP + L-Threonine + tRNA(Thr) ⇌ PPi + 2 H+ + AMP + L-Threonyl-tRNA(Thr) in the cytosol. L-Threonine:tRNA(Thr) ligase (AMP-forming) (EC 6.1.1.3), encoded by NZ_AP017305_1_4393462_4395207. KEGG R03663; MetaNetX MNXR104848.
- ATP + L-Tryptophan + tRNA(Trp) → PPi + H+ + AMP + L-Tryptophanyl-tRNA(Trp) in the cytosol. L-Tryptophan -tRNA(Trp) ligase (AMP-forming) (EC 6.1.1.2), encoded by NZ_AP017305_1_5651789_5652769. KEGG R03664; MetaNetX MNXR104948.
- ATP + L-Valine + tRNA(Val) ⇌ PPi + H+ + AMP + L-Valyl-tRNA(Val) in the cytosol. L-Valine:tRNAVal ligase (AMP-forming) (EC 6.1.1.9), encoded by NZ_AP017305_1_2490798_2493956 or NZ_AP017305_1_4827579_4830422 or NZ_AP017305_1_725151_727565. KEGG R03665; MetaNetX MNXR105186.
- ATP + L-Aspartate + tRNA(Asp) ⇌ PPi + H+ + AMP + L-Aspartyl-tRNA(Asp) in the cytosol. L-Aspartate:tRNA(Asp) ligase (AMP-forming) (EC 6.1.1.23), encoded by NZ_AP017305_1_985827_987587. KEGG R05577; MetaNetX MNXR96101.
- ATP + L-Glutamate + tRNA-Glu → PPi + H+ + AMP + L-Glutamyl-tRNA-Glu in the cytosol. L-Glutamate:tRNA(Glu) ligase (AMP-forming) (EC 6.1.1.17), encoded by NZ_AP017305_1_5491830_5490457. KEGG R05578; MetaNetX MNXR100295.
- ATP + L-Lysine + tRNA(Lys) ⇌ PPi + H+ + AMP + L-Lysine-tRNA (Lys) in the cytosol. Lysyl-tRNA synthetase (EC 6.1.1.6), encoded by NZ_AP017305_1_5614745_5616217. KEGG R03658; MetaNetX MNXR101264.